One subsystem of C_beijerinckii_791 (DriesClose/Validation-PaRMMoSaHN), a genome-scale metabolic model of an organism or community that the file does not name: 3 reactions and 4 genes.

- H+ + NADH + Maleylacetate -> NAD + 3-Oxoadipate in the cytosol. 3-oxoadipate:NAD+ oxidoreductase (EC 1.3.1.32), encoded by HFBJIN_04055 or HFBJIN_11770 or HFBJIN_13430 or HFBJIN_25270.
- H+ + NADPH + Maleylacetate -> NADP + 3-Oxoadipate in the cytosol. 3-oxoadipate:NADP+ oxidoreductase (EC 1.3.1.32), encoded by HFBJIN_04055 or HFBJIN_11770 or HFBJIN_13430 or HFBJIN_25270.
- H+ + NADH + 5-Methylmaleylacetate -> NAD + 2-Methyl-3-oxoadipate in the cytosol. maleylacetate reductase (EC 1.3.1.32), encoded by HFBJIN_04055 or HFBJIN_11770 or HFBJIN_13430 or HFBJIN_25270.

Subsystem: 4-nitrophenol degradation II